Cardiolipin Biosynthesis CL(18:1(9Z)/20:3(11Z,14Z,17Z)/18:2(9Z,12Z)/22:5(4Z,7Z,10Z,13Z,16Z)) (SMP0215420)

Organism: Homo sapiens
Category: Metabolic

Summary:
Cardiolipin (CL) is an important component of the inner mitochondrial membrane where it constitutes about 20% of the total lipid composition. It is essential for the optimal function of numerous enzymes that are involved in mitochondrial energy metabolism (Wikipedia). Cardiolipin biosynthesis occurs mainly in the mitochondria, but there also exists an alternative synthesis route for CDP-diacylglycerol that takes place in the endoplasmic reticulum. This second route may supplement this pathway. All membrane-localized enzymes are coloured dark green in the image. First, dihydroxyacetone phosphate (or glycerone phosphate) from glycolysis is used by the cytosolic enzyme glycerol-3-phosphate dehydrogenase [NAD(+)] to synthesize sn-glycerol 3-phosphate. Second, the mitochondrial outer membrane enzyme glycerol-3-phosphate acyltransferase esterifies an acyl-group to the sn-1 position of sn-glycerol 3-phosphate to form 1-acyl-sn-glycerol 3-phosphate (lysophosphatidic acid or LPA). Third, the enzyme 1-acyl-sn-glycerol-3-phosphate acyltransferase converts LPA into phosphatidic acid (PA or 1,2-diacyl-sn-glycerol 3-phosphate) by esterifying an acyl-group to the sn-2 position of the glycerol backbone. PA is then transferred to the inner mitochondrial membrane to continue cardiolipin synthesis. Fourth, magnesium-dependent phosphatidate cytidylyltransferase catalyzes the conversion of PA into CDP-diacylglycerol. Fifth, CDP-diacylglycerol--glycerol-3-phosphate 3-phosphatidyltransferase synthesizes phosphatidylglycerophosphate (PGP). Sixth, phosphatidylglycerophosphatase and protein-tyrosine phosphatase dephosphorylates PGP to form phosphatidylglycerol (PG). Last, cardiolipin synthase catalyzes the synthesis of cardiolipin by transferring a phosphatidyl group from a second CDP-diacylglycerol to PG. It requires a divalent metal cation cofactor.

Reactions among these elements:
1. Dihydroxyacetone phosphate + NADH => Glycerol 3-phosphate + NAD; catalyst: Glycerol-3-phosphate dehydrogenase [NAD(+)], cytoplasmic (GPD1)
2. Oleoyl-CoA + Glycerol 3-phosphate => Coenzyme A + LysoPA(18:1(9Z)/0:0); catalyst: Glycerol-3-phosphate acyltransferase (GPAM), glycerol-3-phosphate acyltransferase

Proteins:
Glycerol-3-phosphate dehydrogenase [NAD(+)], cytoplasmic (GPD1, P21695); 1-Acyl-sn-glycerol-3-phosphate acyltransferase epsilon (AGPAT5, Q9NUQ2); Phosphatidate cytidylyltransferase 2 (CDS2, O95674); CDP-diacylglycerol--glycerol-3-phosphate 3-phosphatidyltransferase, mitochondrial (PGS1, Q32NB8); Phosphatidylglycerophosphatase and protein-tyrosine phosphatase 1 (PTPMT1, Q8WUK0); Cardiolipin synthase (CRLS1, Q9UJA2); Glycerol-3-phosphate acyltransferase

Genes in the diagram:
GPAM

Metabolites:
CDP-DG(18:2(9Z,12Z)/22:5(4Z,7Z,10Z,13Z,16Z)); Coenzyme A; Cytidine monophosphate; Cytidine triphosphate; Dihydroxyacetone phosphate; Eicosatrienoyl-CoA; Glycerol 3-phosphate; Hydrogen Ion; LysoPA(18:1(9Z)/0:0); NAD; NADH; Oleoyl-CoA; PG(16:0/16:0); Phosphate; Pyrophosphate; Water

References:
PMID 16678169, PMID 21173190, PMID 22409430, PMID 16460752, PMID 24549054, PMID 7772607, PMID 14702039, PMID 17974005